AGORA2 Campylobacter jejuni subsp jejuni NCTC 11168 BN148: O-glycan degradation
Organism: Campylobacter jejuni subsp jejuni NCTC 11168 BN148
4 reactions and 1 gene.

reaction | equation | compartment | EC | gene rule | PMID
GD1b synthase | CMP-N-acetyl-beta-neuraminate(2-) + ganglioside GM1 ⇌ CMP + GD1b + H+ | cytosol | - | BN148_RS08170 | -
GD2 synthase | N-Acetyl-D-galactosaminyl-1,4-beta-N-acetylneuraminyl-2,3-alpha-D- galactosyl-1,4-beta-D-glucosylceramide + CMP-N-acetyl-beta-neuraminate(2-) ⇌ CMP + GD2 + H+ | cytosol | - | BN148_RS08170 | -
GQ1 synthase | CMP-N-acetyl-beta-neuraminate(2-) + GT1a ⇌ CMP + GQ1 + H+ | cytosol | - | BN148_RS08170 | -
GT1b synthase | CMP-N-acetyl-beta-neuraminate(2-) + N-acetylneuraminosyl-D-galactosyl-N-acetyl-D-galactosaminyl-(N-acetylneuraminosyl)-D-galactosyl-D-glucosylceramide dianion ⇌ CMP + GT1b + H+ | cytosol | - | BN148_RS08170 | -